Cardiolipin Biosynthesis CL(22:5(7Z,10Z,13Z,16Z,19Z)/18:4(6Z,9Z,12Z,15Z)/20:2(11Z,14Z)/18:0) (SMP0244927)

Organism: Homo sapiens
Category: Metabolite Pathway / Metabolic

Summary
Cardiolipin (CL) is an important component of the inner mitochondrial membrane where it constitutes about 20% of the total lipid composition. It is essential for the optimal function of numerous enzymes that are involved in mitochondrial energy metabolism (Wikipedia). Cardiolipin biosynthesis occurs mainly in the mitochondria, but there also exists an alternative synthesis route for CDP-diacylglycerol that takes place in the endoplasmic reticulum. This second route may supplement this pathway. All membrane-localized enzymes are coloured dark green in the image. First, dihydroxyacetone phosphate (or glycerone phosphate) from glycolysis is used by the cytosolic enzyme glycerol-3-phosphate dehydrogenase [NAD(+)] to synthesize sn-glycerol 3-phosphate. Second, the mitochondrial outer membrane enzyme glycerol-3-phosphate acyltransferase esterifies an acyl-group to the sn-1 position of sn-glycerol 3-phosphate to form 1-acyl-sn-glycerol 3-phosphate (lysophosphatidic acid or LPA). Third, the enzyme 1-acyl-sn-glycerol-3-phosphate acyltransferase converts LPA into phosphatidic acid (PA or 1,2-diacyl-sn-glycerol 3-phosphate) by esterifying an acyl-group to the sn-2 position of the glycerol backbone. PA is then transferred to the inner mitochondrial membrane to continue cardiolipin synthesis. Fourth, magnesium-dependent phosphatidate cytidylyltransferase catalyzes the conversion of PA into CDP-diacylglycerol. Fifth, CDP-diacylglycerol--glycerol-3-phosphate 3-phosphatidyltransferase synthesizes phosphatidylglycerophosphate (PGP). Sixth, phosphatidylglycerophosphatase and protein-tyrosine phosphatase dephosphorylates PGP to form phosphatidylglycerol (PG). Last, cardiolipin synthase catalyzes the synthesis of cardiolipin by transferring a phosphatidyl group from a second CDP-diacylglycerol to PG. It requires a divalent metal cation cofactor.

Proteins
Glycerol-3-phosphate dehydrogenase [NAD(+)], cytoplasmic (GPD1, P21695); 1-Acyl-sn-glycerol-3-phosphate acyltransferase epsilon (AGPAT5, Q9NUQ2); Phosphatidate cytidylyltransferase 2 (CDS2, O95674); CDP-diacylglycerol--glycerol-3-phosphate 3-phosphatidyltransferase, mitochondrial (PGS1, Q32NB8); Phosphatidylglycerophosphatase and protein-tyrosine phosphatase 1 (PTPMT1, Q8WUK0); Cardiolipin synthase (CRLS1, Q9UJA2); Glycerol-3-phosphate acyltransferase

Genes in the diagram
GPAM

Metabolites
Clupanodonoyl-CoA; Coenzyme A; Cytidine monophosphate; Cytidine triphosphate; Dihydroxyacetone phosphate; Glycerol 3-phosphate; Hydrogen Ion; LysoPA(22:5(7Z,10Z,13Z,16Z,19Z)/0:0); NAD; NADH; PA(22:5(7Z,10Z,13Z,16Z,19Z)/18:4(6Z,9Z,12Z,15Z)); PG(16:0/16:0); Phosphate; Pyrophosphate; Stearidonoyl-CoA; Water

Reactions among these elements
1. Dihydroxyacetone phosphate + NADH => Glycerol 3-phosphate + NAD; enzyme: Glycerol-3-phosphate dehydrogenase [NAD(+)], cytoplasmic (GPD1)
2. Clupanodonoyl-CoA + Glycerol 3-phosphate => Coenzyme A + LysoPA(22:5(7Z,10Z,13Z,16Z,19Z)/0:0); enzyme: Glycerol-3-phosphate acyltransferase (GPAM)

References
PMID 16678169, PMID 21173190, PMID 22409430, PMID 18238778, PMID 24549054, PMID 7772607, PMID 14702039, PMID 17974005